One subsystem of Model Exported from COBRA Toolbox (emilpaulitz/PCM), a genome-scale metabolic model of an organism or community that the file does not name: 6 reactions and 6 genes.

- Adenosine 5-triphosphate + H+, proton + Sulfate + 5.67404 prot_G00705 → Diphosphate, Pyrophosphate + Adenosine 5-phosphosulfate in the chloroplast. ATP sulfurylase (EC 2.7.7.4), encoded by ATTaz_0_3G32100. Rhea 18133, 18134; KEGG R00529; MetaNetX MNXR188820.
- Adenosine 5-triphosphate + 3 H+, proton + Adenosine 5-phosphosulfate + 0.165483 prot_Q43295 → Adenosine 5-diphosphate + 3'-Phosphoadenylyl sulfate in the chloroplast. ATP:adenylylsulfate 3'-phosphotransferase (EC 2.7.1.25), encoded by At2g14750. Rhea 24152, 24153; KEGG R00509; MetaNetX MNXR190488. Imported from aragem model, gpr from Uniprot
- Adenosine 5-triphosphate + 3 H+, proton + Adenosine 5-phosphosulfate + 0.17765 prot_O49196 → Adenosine 5-diphosphate + 3'-Phosphoadenylyl sulfate in the chloroplast. ATP:adenylylsulfate 3'-phosphotransferase (EC 2.7.1.25), encoded by At4g39940. Rhea 24152, 24153; KEGG R00509; MetaNetX MNXR190488. Imported from aragem model, gpr from Uniprot
- Adenosine 5-triphosphate + 3 H+, proton + Adenosine 5-phosphosulfate + 0.18925 prot_Q84JF0 → Adenosine 5-diphosphate + 3'-Phosphoadenylyl sulfate in the chloroplast. ATP:adenylylsulfate 3'-phosphotransferase (EC 2.7.1.25), encoded by At5g67520. Rhea 24152, 24153; KEGG R00509; MetaNetX MNXR190488. Imported from aragem model, gpr from Uniprot
- Adenosine 5-triphosphate + H+, proton + Sulfate + 5.7425 prot_G01013 → Diphosphate, Pyrophosphate + Adenosine 5-phosphosulfate in the chloroplast. ATP sulfurylase (EC 2.7.7.4), encoded by ATTaz_0_4G21790. Rhea 18133, 18134; KEGG R00529; MetaNetX MNXR188820.
- Adenosine 5-triphosphate + H+, proton + Sulfate + 5.76619 prot_G01362 → Diphosphate, Pyrophosphate + Adenosine 5-phosphosulfate in the chloroplast. ATP sulfurylase (EC 2.7.7.4), encoded by ATTaz_0_5G42840. Rhea 18133, 18134; KEGG R00529; MetaNetX MNXR188820.

Genes: ATTaz_0_3G32100, ATTaz_0_4G21790, ATTaz_0_5G42840, At2g14750, At4g39940, At5g67520

Subsystem: MetaCyc:sulfate activation for sulfonation